One subsystem of Andres (Talon-Jost/SynCom), a genome-scale metabolic model of an organism or community that the file does not name: 6 reactions and 6 genes.

1. acetyl-CoA:L-serine O-acetyltransferase, EC 2.3.1.30
   Acetyl-CoA + L-Serine => CoA + O-Acetyl-L-serine  (cytosol)
   Genes: gnl_DSMZ_unitig_0_quiver_consensus_5738086_5737388
   KEGG R00586; MetaNetX MNXR104275

2. O3-acetyl-L-serine:hydrogen-sulfide 2-amino-2-carboxyethyltransferase, EC 2.5.1.47
   O-Acetyl-L-serine + H2S => Acetate + L-Cysteine  (cytosol)
   Genes: gnl_DSMZ_unitig_0_quiver_consensus_1691805_1692743 or gnl_DSMZ_unitig_0_quiver_consensus_5112923_5112417
   KEGG R00897; MetaNetX MNXR97007

3. O3-Acetyl-L-serine acetate-lyase (adding hydrogen sulfide), EC 2.5.1.47
   H2S2O3 + O-Acetyl-L-serine <=> H+ + Acetate + S-sulfocysteine  (cytosol)
   Genes: gnl_DSMZ_unitig_0_quiver_consensus_1691805_1692743 or gnl_DSMZ_unitig_0_quiver_consensus_5112923_5112417
   KEGG R03132; MetaNetX MNXR95415

4. cysteine synthase (Selenide), EC 2.5.1.47
   O-Acetyl-L-serine + Selenide <=> H+ + Acetate + L-Selenocysteine  (cytosol)
   Genes: gnl_DSMZ_unitig_0_quiver_consensus_1691805_1692743 or gnl_DSMZ_unitig_0_quiver_consensus_5112923_5112417
   KEGG R03601; MetaNetX MNXR95414

5. O3-Acetyl-L-serine acetate-lyase (adding hydrogen sulfide), EC 2.5.1.47
   O-Acetyl-L-serine + Selenide => H+ + Acetate + Selenocysteine  (cytosol)
   Genes: gnl_DSMZ_unitig_0_quiver_consensus_1691805_1692743 or gnl_DSMZ_unitig_0_quiver_consensus_5112923_5112417
   KEGG R03601; MetaNetX MNXR95414

6. O3-acetyl-L-serine:thiosulfate 2-amino-2-carboxyethyltransferase (reducing, L-cysteine-forming), EC 2.5.1.49
   H2S2O3 + O-Acetyl-L-serine + trdrd => H+ + Acetate + L-Cysteine + Sulfite + trdox  (cytosol)
   Genes: gnl_DSMZ_unitig_0_quiver_consensus_1691805_1692743 or gnl_DSMZ_unitig_0_quiver_consensus_2224730_2225908 or gnl_DSMZ_unitig_0_quiver_consensus_4082513_4083709 or gnl_DSMZ_unitig_0_quiver_consensus_5112923_5112417 or gnl_DSMZ_unitig_0_quiver_consensus_586549_585311
   KEGG R04859; MetaNetX MNXR95636

Subsystem: L-cysteine biosynthesis I